One subsystem of EMBL GEMs Bifidobacterium choerinum LMG 10510, a genome-scale metabolic model of Bifidobacterium choerinum LMG 10510: 24 reactions and 12 genes.
The model file names no subsystems; reactions are grouped by the subsystem or pathway that their identifiers have in BiGG, VMH, KEGG or MetaCyc, so a group may be only a fragment of its pathway.

1. Acetaldehyde reversible transport
   Acetaldehyde [extracellular space] <=> Acetaldehyde [cytosol]
   Genes: none (spontaneous)

2. L arganine reversible transport via proton symport
   L-Arginine [extracellular space] + H+ [extracellular space] => L-Arginine [cytosol] + H+ [cytosol]
   Genes: WP_024540988.1

3. Benzoate transport (diffusion)
   Benzoate [extracellular space] <=> Benzoate [cytosol]
   Genes: none (spontaneous)

4. CO2 transporter via diffusion
   CO2 [extracellular space] <=> CO2 [cytosol]
   Genes: none (spontaneous)

5. Ethanolamine transport via diffusion  extracellular
   Ethanolamine [extracellular space] <=> Ethanolamine [cytosol]

6. Glycolate transport via proton symport, reversible
   Glycolate [extracellular space] + H+ [extracellular space] <=> Glycolate [cytosol] + H+ [cytosol]

7. Glycerol transport via channel
   Glycerol [cytosol] <=> Glycerol [extracellular space]
   Genes: WP_024540220.1

8. Glycine reversible transport via proton symport
   Glycine [extracellular space] + H+ [extracellular space] <=> Glycine [cytosol] + H+ [cytosol]
   Genes: WP_024541452.1

9. Guanine reversible transport via proton symport
   Guanine [extracellular space] + H+ [extracellular space] => Guanine [cytosol] + H+ [cytosol]
   Genes: WP_024541003.1

10. H2O transport via diffusion
   H2O [extracellular space] <=> H2O [cytosol]
   Genes: WP_024540403.1 (can also be spontaneous)

11. H2St
   Hydrogen sulfide [extracellular space] <=> Hydrogen sulfide [cytosol]
   Genes: none (spontaneous)

12. Hypoxanthine reversible transport via proton symport
   H+ [extracellular space] + Hypoxanthine [extracellular space] => H+ [cytosol] + Hypoxanthine [cytosol]
   Genes: WP_024541003.1

13. Potassium reversible transport  via proton symport
   H+ [extracellular space] + Potassium [extracellular space] => H+ [cytosol] + Potassium [cytosol]
   Genes: WP_024540880.1 or WP_024541575.1 or (WP_024540880.1 and WP_024540881.1)

14. Melibiose transport in via symport
   H+ [extracellular space] + Melibiose [extracellular space] => H+ [cytosol] + Melibiose [cytosol]
   Genes: WP_024540357.1

15. Sodium proton antiporter  HNA is 11
   Sodium [cytosol] + H+ [extracellular space] => H+ [cytosol] + Sodium [extracellular space]
   Genes: WP_024540194.1

16. Sodium proton antiporter (H:NA is 1.5)
   2 Sodium [cytosol] + 3 H+ [extracellular space] => 3 H+ [cytosol] + 2 Sodium [extracellular space]
   Genes: WP_024540194.1

17. Ammonia reversible transport
   Ammonium [extracellular space] <=> Ammonium [cytosol]
   Genes: WP_024541426.1 (can also be spontaneous)

18. NMN permease
   NMN [extracellular space] => NMN [cytosol]

19. NMN transport via NMN glycohydrolase, EC 3.2.2.14
   H2O [cytosol] + NMN [extracellular space] => H+ [cytosol] + Nicotinamide [cytosol] + Alpha-D-Ribose 5-phosphate [cytosol]

20. O2 transport  diffusion
   O2 [extracellular space] <=> O2 [cytosol]
   Genes: none (spontaneous)

21. L proline reversible transport via proton symport
   H+ [extracellular space] + L-Proline [extracellular space] <=> H+ [cytosol] + L-Proline [cytosol]
   Genes: WP_024541457.1

22. SO4t4 2
   2 Sodium [extracellular space] + Sulfate [extracellular space] => 2 Sodium [cytosol] + Sulfate [cytosol]

23. Succinate transport via proton symport
   H+ [extracellular space] + Succinate [extracellular space] <=> H+ [cytosol] + Succinate [cytosol]

24. Thiamine transport in via proton symport
   H+ [extracellular space] + Thiamin [extracellular space] => H+ [cytosol] + Thiamin [cytosol]

Subsystem: Transport, extracellular